Gut microbiome atlas model msp_1221: Pantothenate and CoA biosynthesis
Organism: [Mycoplasma] sp. CAG:776 (metagenomic species pangenome msp_1221)
6 reactions.
The model file names no subsystems; reactions are grouped by the subsystem or pathway that their identifiers have in BiGG, VMH, KEGG or MetaCyc, so a group may be only a fragment of its pathway.

1. 2,3-Dihydroxy-3-methylbutanoate:NADP+ oxidoreductase (isomerizing) (rxn02186), EC 1.1.1.86
   NADPH + H+ + ALCTT → NADP + 2,3-Dihydroxy-isovalerate  (cytosol)

2. N-[(R)-4'-Phosphopantothenoyl]-L-cysteine carboxy-lyase (rxn02341), EC 4.1.1.36
   H+ + (R)-4'-Phosphopantothenoyl-L-cysteine → CO2 + Phosphopantetheine  (cytosol)

3. ATP:pantetheine-4'-phosphate adenylyltransferase (rxn02175), EC 2.7.7.3
   ATP + Phosphopantetheine ⇌ PPi + Dephospho-CoA  (cytosol)

4. ATP:dephospho-CoA 3'-phosphotransferase (rxn00100), EC 2.7.1.24
   ATP + Dephospho-CoA → ADP + CoA  (cytosol)

5. CoA:apo-[acyl-carrier-protein] pantetheinephosphotransferase (rxn06023), EC 2.7.8.7
   CoA + apo-ACP → Adenosine 3-5-bisphosphate + ACP  (cytosol)

6. ATP:pantothenate 4'-phosphotransferase (rxn12510), EC 2.7.1.33
   ATP + PAN → ADP + 4-phosphopantothenate  (cytosol)